A KEGG organism pathway
Organism: Ampullimonas aquatilis (Prokaryotes > Bacteria > Betaproteobacteria > Ampullimonas)
The steps and any description are KEGG's general ones. This genome's genes are matched to them by orthology.
Only part of this genome's gene assignments is listed here.

Reaction sequence 1 (genes listed for only part of it):
Step 1: Octanoyl-[acp] => [Lipoyl-carrier protein E2]-N6-octanoyl-L-lysine. Reaction R12427.
Step 2: [Lipoyl-carrier protein E2]-N6-octanoyl-L-lysine => Enzyme N6-(dihydrolipoyl)lysine. [Lipoyl-carrier protein E2]-N6-octanoyl-L-lysine + [Fe-S] cluster scaffold protein carrying a [4Fe-4S]2+ cluster + 2 S-Adenosyl-L-methionine + 2 Reduced [2Fe-2S] ferredoxin + 8 H+ <=> Enzyme N6-(dihydrolipoyl)lysine + [Fe-S] cluster scaffold protein + 2 Hydrogen sulfide + 4 Fe2+ + 2 L-Methionine + 2 5'-Deoxyadenosine + 2 Oxidized [2Fe-2S] ferredoxin (R12423, EC 2.8.1.8). Catalysed by lipoyl synthase: lipA (ACMYR3_01210).
Step 3: From the substrate of step 1: Octanoyl-[acp] => [Glycine cleavage system H]-N6-octanoyl-L-lysine. Reaction R12428.
Step 4: [Glycine cleavage system H]-N6-octanoyl-L-lysine => Dihydrolipoylprotein. [Glycine cleavage system H]-N6-octanoyl-L-lysine + [Fe-S] cluster scaffold protein carrying a [4Fe-4S]2+ cluster + 2 S-Adenosyl-L-methionine + 2 Reduced [2Fe-2S] ferredoxin + 8 H+ <=> Dihydrolipoylprotein + [Fe-S] cluster scaffold protein + 2 Hydrogen sulfide + 4 Fe2+ + 2 L-Methionine + 2 5'-Deoxyadenosine + 2 Oxidized [2Fe-2S] ferredoxin (R12424, EC 2.8.1.8). Catalysed by lipoyl synthase: lipA.

Reaction sequence 2 (genes listed for only part of it):
Step 1: UMP <=> UDP. ATP + UMP <=> ADP + UDP (R00158, EC 2.7.4.22). Catalysed by uridylate kinase: pyrH (ACMYR3_09145).
Step 2: UDP <=> UTP. ATP + UDP <=> ADP + UTP (R00156, EC 2.7.4.6). Catalysed by nucleoside-diphosphate kinase: ndk (ACMYR3_10025).
Step 3: UTP => CTP. Reaction R00571 or R00573.
Step 4: CTP <=> CDP. ATP + CDP <=> ADP + CTP (R00570, EC 2.7.4.6). Catalysed by nucleoside-diphosphate kinase: ndk.

Reaction sequence 3 (genes listed for only part of it):
Step 1: Tetrahydrofolate => 5,10-Methylenetetrahydrofolate. 5,10-Methylenetetrahydrofolate + Glycine + H2O <=> Tetrahydrofolate + L-Serine (R00945, EC 2.1.2.1). Catalysed by glycine hydroxymethyltransferase: glyA (ACMYR3_10800).
Step 2: 5,10-Methylenetetrahydrofolate <=> 5,10-Methenyltetrahydrofolate. 5,10-Methylenetetrahydrofolate + NADP+ <=> 5,10-Methenyltetrahydrofolate + NADPH (R01220, EC 1.5.1.5). Catalysed by methylenetetrahydrofolate dehydrogenase (NADP+) / methenyltetrahydrofolate cyclohydrolase: folD (ACMYR3_05610).
Step 3: 5,10-Methenyltetrahydrofolate <=> 10-Formyltetrahydrofolate. 5,10-Methenyltetrahydrofolate + H2O <=> 10-Formyltetrahydrofolate + H+ (R01655, EC 3.5.4.9). Catalysed by methylenetetrahydrofolate dehydrogenase (NADP+) / methenyltetrahydrofolate cyclohydrolase: folD.
Step 4: 10-Formyltetrahydrofolate => Tetrahydrofolate. Reaction R00943.

Reaction sequence 4 (genes listed for only part of it):
Step 1: IMP => N6-(1,2-Dicarboxyethyl)-AMP. Reaction R01135.
Step 2: N6-(1,2-Dicarboxyethyl)-AMP => AMP. N6-(1,2-Dicarboxyethyl)-AMP <=> Fumarate + AMP (R01083, EC 4.3.2.2). Catalysed by adenylosuccinate lyase: purB (ACMYR3_03080).
Step 3: AMP => ADP. Reaction R00127 or R00333.
Step 4: ADP => ATP. ATP + NDP <=> ADP + Nucleoside triphosphate (R00331, EC 2.7.4.6). Catalysed by nucleoside-diphosphate kinase: ndk.

Further reactions:
  L-Glutamate => L-Glutamyl-tRNA(Glu). tRNA(Glu) + L-Glutamate + ATP <=> L-Glutamyl-tRNA(Glu) + Diphosphate + AMP (R05578, EC 6.1.1.17). Catalysed by glutamyl-tRNA synthetase: gltX (ACMYR3_05975).
  L-Glutamyl-tRNA(Glu) => (S)-4-Amino-5-oxopentanoate. L-Glutamyl-tRNA(Glu) + NADPH + H+ <=> (S)-4-Amino-5-oxopentanoate + tRNA(Glu) + NADP+ (R04109, EC 1.2.1.70). Catalysed by glutamyl-tRNA reductase: hemA (ACMYR3_01960).
  5-Aminolevulinate => Porphobilinogen. 2 5-Aminolevulinate <=> Porphobilinogen + 2 H2O (R00036, EC 4.2.1.24). Catalysed by porphobilinogen synthase: hemB (ACMYR3_15285).
  Malonyl-[acp] methyl ester => 3-Ketoglutaryl-[acp] methyl ester. Malonyl-[acp] methyl ester + Malonyl-[acyl-carrier protein] <=> 3-Ketoglutaryl-[acp] methyl ester + CO2 + Acyl-carrier protein (R10115, EC 2.3.1.179). Catalysed by 3-oxoacyl-[acyl-carrier-protein] synthase II: fabF (ACMYR3_03295).
  Enoylglutaryl-[acp] methyl ester => Glutaryl-[acp] methyl ester. Enoylglutaryl-[acp] methyl ester + NADPH + H+ <=> Glutaryl-[acp] methyl ester + NADP+ (R10118, EC 1.3.1.10). Catalysed by enoyl-[acyl-carrier protein] reductase I: fabI (ACMYR3_09830).
  Glutaryl-[acp] methyl ester => 3-Ketopimeloyl-[acp] methyl ester. Glutaryl-[acp] methyl ester + Malonyl-[acyl-carrier protein] <=> 3-Ketopimeloyl-[acp] methyl ester + CO2 + Acyl-carrier protein (R10119, EC 2.3.1.179). Catalysed by 3-oxoacyl-[acyl-carrier-protein] synthase II: fabF.
  Enoylpimeloyl-[acp] methyl ester => Pimeloyl-[acyl-carrier protein] methyl ester. Enoylpimeloyl-[acp] methyl ester + NADPH + H+ <=> Pimeloyl-[acyl-carrier protein] methyl ester + NADP+ (R10122, EC 1.3.1.10). Catalysed by enoyl-[acyl-carrier protein] reductase I: fabI.
  GTP => 2,5-Diamino-6-(5-phospho-D-ribosylamino)pyrimidin-4(3H)-one. GTP + 4 H2O <=> Formate + 2,5-Diamino-6-(5-phospho-D-ribosylamino)pyrimidin-4(3H)-one + 2 Orthophosphate (R00425, EC 3.5.4.25). Catalysed by 3,4-dihydroxy 2-butanone 4-phosphate synthase / GTP cyclohydrolase II: ribBA (ACMYR3_12795).
  D-Ribulose 5-phosphate => L-3,4-Dihydroxybutan-2-one 4-phosphate. D-Ribulose 5-phosphate <=> L-3,4-Dihydroxybutan-2-one 4-phosphate + Formate (R07281, EC 4.1.99.12). Catalysed by 3,4-dihydroxy 2-butanone 4-phosphate synthase / GTP cyclohydrolase II: ribBA.
  Aminoimidazole ribotide => 4-Amino-2-methyl-5-(phosphooxymethyl)pyrimidine. Aminoimidazole ribotide + S-Adenosyl-L-methionine <=> 4-Amino-2-methyl-5-(phosphooxymethyl)pyrimidine + 5'-Deoxyadenosine + L-Methionine + Formate + CO (R03472, EC 4.1.99.17). Catalysed by phosphomethylpyrimidine synthase: thiC (ACMYR3_12665).
  Thiamin monophosphate => Thiamin diphosphate. ATP + Thiamin monophosphate <=> ADP + Thiamin diphosphate (R00617, EC 2.7.4.16). Catalysed by thiamine-monophosphate kinase: thiL (ACMYR3_14535).
  O-Phospho-4-hydroxy-L-threonine => 2-Amino-3-oxo-4-phosphonooxybutyrate. O-Phospho-4-hydroxy-L-threonine + NAD+ <=> 2-Amino-3-oxo-4-phosphonooxybutyrate + NADH + H+ (R05681, EC 1.1.1.262). Catalysed by 4-hydroxythreonine-4-phosphate dehydrogenase: pdxA (ACMYR3_02870).
  2-Amino-3-oxo-4-phosphonooxybutyrate => 3-Amino-2-oxopropyl phosphate. 2-Amino-3-oxo-4-phosphonooxybutyrate <=> 3-Amino-2-oxopropyl phosphate + CO2 (R07406, EC 1.1.1.262). Catalysed by 4-hydroxythreonine-4-phosphate dehydrogenase: pdxA.
  Pantetheine 4'-phosphate => Dephospho-CoA. ATP + Pantetheine 4'-phosphate <=> Diphosphate + Dephospho-CoA (R03035, EC 2.7.7.3). Catalysed by pantetheine-phosphate adenylyltransferase: coaD (ACMYR3_14340).
  L-Glutamine => Carbamoyl phosphate. 2 ATP + L-Glutamine + HCO3- + H2O <=> 2 ADP + Orthophosphate + L-Glutamate + Carbamoyl phosphate (R00575, EC 6.3.5.5). Catalysed by carbamoyl-phosphate synthase large subunit: carB (ACMYR3_04660).
  Orotate + 5-Phospho-alpha-D-ribose 1-diphosphate => Orotidine 5'-phosphate. Orotidine 5'-phosphate + Diphosphate <=> Orotate + 5-Phospho-alpha-D-ribose 1-diphosphate (R01870, EC 2.4.2.10). Catalysed by orotate phosphoribosyltransferase: pyrE (ACMYR3_16005).
  L-Glutamate => gamma-L-Glutamyl-L-cysteine. ATP + L-Glutamate + L-Cysteine <=> ADP + Orthophosphate + gamma-L-Glutamyl-L-cysteine (R00894, EC 6.3.2.2). Catalysed by glutamate---cysteine ligase: gshA (ACMYR3_01320).
  Enzyme N6-(dihydrolipoyl)lysine <=> Enzyme N6-(lipoyl)lysine. Enzyme N6-(dihydrolipoyl)lysine + NAD+ <=> Enzyme N6-(lipoyl)lysine + NADH + H+ (R07618, EC 1.8.1.4). Catalysed by dihydrolipoyl dehydrogenase: lpdA (ACMYR3_05450).
  L-Methionine => S-Adenosyl-L-methionine. Orthophosphate + Diphosphate + S-Adenosyl-L-methionine <=> ATP + L-Methionine + H2O (R00177, EC 2.5.1.6). Catalysed by S-adenosylmethionine synthetase: metK (ACMYR3_02155).

This pathway is Biosynthesis of cofactors - Ampullimonas aquatilis.
KEGG pathway aaqa01240
Class: Pathway map

Modules complete in this genome:
  Lipoic acid biosynthesis, plants and bacteria, octanoyl-ACP => dihydrolipoyl-E2/H (M00881)
